Glyoxylate and dicarboxylate metabolism in Lactiplantibacillus plantarum
Subsystem of Lactobacillus plantarum strain JBE490 (Tjmoutinho/Lactobacillus), a genome-scale metabolic model of Lactiplantibacillus plantarum. It holds 8 reactions and 9 genes.
The model file names no subsystems; reactions are grouped by the subsystem or pathway that their identifiers have in BiGG, VMH, KEGG or MetaCyc, so a group may be only a fragment of its pathway.

1. (R)-Glycerate:NAD+ oxidoreductase (rxn01280_c), EC 1.1.1.60
   NAD + Glycerate ⇌ NADH + H+ + Tartronate semialdehyde  (cytosol)
   Genes: 1590_._466_._peg_._2282 or 1590_._466_._peg_._2282

2. (R)-Glycerate:NADP+ oxidoreductase (rxn01281_c), EC 1.1.1.60
   NADP + Glycerate ⇌ NADPH + H+ + Tartronate semialdehyde  (cytosol)
   Genes: 1590_._466_._peg_._2282 or 1590_._466_._peg_._2282

3. (R,R)-tartrate hydro-lyase (oxaloacetate-forming) (rxn00245_c), EC 4.2.1.32
   Tartrate → H2O + Oxaloacetate  (cytosol)
   Genes: (1590_._466_._peg_._917 or 1590_._466_._peg_._920) or 1590_._466_._peg_._921

4. Glycolate:NADP+ oxidoreductase (rxn00324_c), EC 1.1.1.26, 1.1.1.79
   NADP + Glycolate ⇌ NADPH + Glyoxalate + H+  (cytosol)
   Genes: 1590_._466_._peg_._623 and 1590_._466_._peg_._623

5. Glycolate:NAD+ oxidoreductase (rxn00512_c), EC 1.1.1.26, 1.1.1.29, 1.1.99.14
   NAD + Glycolate ⇌ NADH + Glyoxalate + H+  (cytosol)
   Genes: (1590_._466_._peg_._623 and 1590_._466_._peg_._623) or 1590_._466_._peg_._623

6. 4-hydroxy-2-oxoglutarate glyoxylate-lyase (pyruvate-forming) (rxn00328_c), EC 4.1.3.16, 4.1.3.42
   4-Hydroxy-2-oxoglutarate ⇌ Pyruvate + Glyoxalate  (cytosol)
   Genes: (1590_._466_._peg_._551 and 1590_._466_._peg_._551) or 1590_._466_._peg_._551

7. glycine synthase (rxn00908_c), EC 1.4.4.2, 1.8.1.4, 2.1.2.10
   NAD + Glycine + Tetrahydrofolate ⇌ NADH + CO2 + NH3 + 5-10-Methylenetetrahydrofolate  (cytosol)
   Genes: 1590_._466_._peg_._2416

8. hydroxypyruvate carboxy-lyase (glycolaldehyde-forming) (rxn01014_c), EC 4.1.1.40
   H+ + Hydroxypyruvate ⇌ CO2 + Glycolaldehyde  (cytosol)
   Genes: 1590_._466_._peg_._2537 or 1590_._466_._peg_._2788

Genes: 1590_._466_._peg_._2282, 1590_._466_._peg_._917, 1590_._466_._peg_._920, 1590_._466_._peg_._921, 1590_._466_._peg_._623, 1590_._466_._peg_._2416, 1590_._466_._peg_._551, 1590_._466_._peg_._2537, 1590_._466_._peg_._2788